One subsystem of phaeogem Phytophthora infestans, a genome-scale metabolic model of Phytophthora infestans: 4 reactions and 2 genes.

- a 1-(1-alkenyl)-sn-glycero-3-phosphocholine + H2O → a 1-alk-1-enyl-sn-glycerol + phosphocholine + H+ in the cytosol. phospholipase C, encoded by PITG_06556T0.
- a 1-O-(alk-1-enyl)-sn-glycero-3-phosphoethanolamine + H2O → a 1-alk-1-enyl-sn-glycerol + O-phosphoethanolamine + H+ in the cytosol. phospholipase C, encoded by PITG_06556T0.
- H2O + a 1-O-(alk-1-enyl)-sn-glycero-3-phosphoethanolamine → a 1-O-(alk-1-enyl)-sn-3-phosphoglycerol + ethanolamine + H+ in the cytosol. alkylglycerophosphoethanolamine phosphodiesterase, encoded by PITG_06376T0.
- a 1-(1-alkenyl)-sn-glycero-3-phosphocholine + H2O → a 1-O-(alk-1-enyl)-sn-3-phosphoglycerol + choline + H+ in the cytosol. alkylglycerophosphoethanolamine phosphodiesterase, encoded by PITG_06376T0.

Genes: PITG_06556T0, PITG_06376T0

Subsystem: plasmalogen degradation